cyanate degradation in an organism or community that the file does not name
Subsystem of IAI1 (AuReMe/MeneVal), a genome-scale metabolic model of an organism or community that the file does not name. It holds 3 reactions and 5 genes.

1. cyanate aminohydrolase (R524-RXN)
   cyanate + H+ + hydrogencarbonate -> carbamate + CO2  (cytosol)
   Genes: ECIAI1_0342

2. cyanase (RXN0-5222)
   carbamate + 2 H+ -> CO2 + ammonium  (cytosol)

3. carbonic anhydrase (RXN0-5224)
   hydrogencarbonate + H+ <-> CO2 + H2O  (cytosol)
   Genes: (ECIAI1_0124) or (ECIAI1_0341) or (ECIAI1_0037) or (ECIAI1_1227)

Genes: ECIAI1_0342, ECIAI1_0124, ECIAI1_0341, ECIAI1_0037, ECIAI1_1227